One subsystem of CP058975 (sDiegoMart/coralme), a genome-scale metabolic model of an organism or community that the file does not name: 15 reactions and 16 genes.
The model file names no subsystems; reactions are grouped by the subsystem or pathway that their identifiers have in BiGG, VMH, KEGG or MetaCyc, so a group may be only a fragment of its pathway.

1. Aspartate kinase, EC 2.7.2.4
   ATP + L-Aspartate <-> ADP + 4-Phospho-L-aspartate  (cytosol)
   Genes: G_PA14_52580 [HXW90_24300]

2. Aspartate-semialdehyde dehydrogenase, EC 1.2.1.11
   Phosphate + NADP+ + L-Aspartate 4-semialdehyde <-> H+ + NADPH + 4-Phospho-L-aspartate  (cytosol)
   Genes: G_PA14_23800 [HXW90_21240]

3. Homoserine kinase, EC 2.7.1.39, 3.1.3.3
   ATP + L-Homoserine -> ADP + H+ + O-Phospho-L-homoserine  (cytosol)
   Genes: G_PA14_72510 [HXW90_00430] or G_PA14_41830 [HXW90_23705]

4. Threonine synthase, EC 4.2.3.1
   H2O + O-Phospho-L-homoserine -> Phosphate + L-Threonine  (cytosol)
   Genes: G_PA14_16090 [HXW90_25490]

5. Succinyl-diaminopimelate desuccinylase, EC 3.5.1.18
   H2O + N-Succinyl-LL-2,6-diaminoheptanedioate -> Succinate + LL-2,6-Diaminoheptanedioate  (cytosol)
   Genes: G_PA14_49380 [HXW90_06995]

6. Diaminopimelate epimerase, EC 5.1.1.7
   LL-2,6-Diaminoheptanedioate <-> Meso-2,6-Diaminoheptanedioate  (cytosol)
   Genes: G_PA14_69690 [HXW90_30315]

7. Diaminopimelate decarboxylase, EC 4.1.1.20
   H+ + Meso-2,6-Diaminoheptanedioate -> CO2 + L-Lysine  (cytosol)
   Genes: G_PA14_69670 [HXW90_30310]

8. Lysine decarboxylase, EC 4.1.1.18, 4.1.1.19
   H+ + L-Lysine -> CO2 + 1,5-Diaminopentane  (cytosol)
   Genes: G_PA14_41020 [HXW90_17555]

9. Succinyldiaminopimelate transaminase, EC 2.6.1.17, 2.6.1.11
   2-Oxoglutarate + N-Succinyl-LL-2,6-diaminoheptanedioate <-> L-Glutamate + N-Succinyl-2-L-amino-6-oxoheptanedioate  (cytosol)
   Genes: G_PA14_17030 [HXW90_07045] or G_PA14_06920 [HXW90_28725]

10. L-2-amino-3-oxobutanoate decarboxylation (spontaneous), EC 1.1.1.381
   H+ + L-2-Amino-3-oxobutanoate -> CO2 + Aminoacetone  (cytosol)
   Genes: G_PA_s0001 [PA_s0001]

11. Aminopropanol dehydrogenase reversible, EC 1.1.1.75, 2.3.1.37
   H+ + NADH + Aminoacetone <-> NAD+ + 1-Aminopropan-2-ol  (cytosol)

12. Homoserine dehydrogenase (NADPH), EC 1.1.1.3
   NADP+ + L-Homoserine <-> H+ + NADPH + L-Aspartate 4-semialdehyde  (cytosol)
   Genes: G_PA14_16070 [HXW90_25495]

13. Dihydrodipicolinate synthase, EC 2.5.1.72, 4.3.3.7
   Pyruvate + L-Aspartate 4-semialdehyde -> 2 H2O + H+ + 2,3-Dihydrodipicolinate  (cytosol)
   Genes: G_PA14_51270 [HXW90_07975]

14. Dihydrodipicolinate reductase (NADPH), EC 1.3.1.26, 1.17.1.8
   H+ + NADPH + 2,3-Dihydrodipicolinate -> NADP+ + 2,3,4,5-Tetrahydrodipicolinate  (cytosol)
   Genes: G_PA14_62940 [HXW90_26875]

15. Tetrahydrodipicolinate succinylase, EC 2.3.1.117
   H2O + Succinyl-CoA + 2,3,4,5-Tetrahydrodipicolinate -> CoA + N-Succinyl-2-L-amino-6-oxoheptanedioate  (cytosol)
   Genes: G_PA14_16950 [HXW90_07020]

Subsystem: Threonine and Lysine Metabolism